Generic genome-scale metabolic model of Homo sapiens (QuantitativeBiology/ai-hackathon-humangem): Dietary fiber binding
Organism: Homo sapiens
12 reactions.

1. Binding of Betaglucans with Glycocholate (MAR06867)
   glycocholate + Beta-Glucans → Beta Glucan-Glycocholate Complex  (extracellular)
   Evidence: PMID 19119839, 19337540, 17251929
   MetaNetX MNXR96244

2. Binding of Betaglucans with Taurocholate (MAR06868)
   taurocholate + Beta-Glucans → beta glucan-taurocholic acid complex  (extracellular)
   Evidence: PMID 19119839, 19337540, 17251929
   MetaNetX MNXR96245

3. Binding of Betaglucans with Taurodeoxycholate (MAR06869)
   taurodeoxycholate + Beta-Glucans → beta glucan-taurodeoxycholic acid complex  (extracellular)
   Evidence: PMID 19119839, 19337540, 17251929
   MetaNetX MNXR96246

4. Binding of Guar Gums with Deoxyxholic Acid (MAR06919)
   3alpha,12alpha-dihydroxy-5beta-cholanate + Gums → guar gum-deoxyxholic acid complex  (extracellular)
   Evidence: PMID 21611850, 7825524
   MetaNetX MNXR100477

5. Binding of Guar Gums with Glycocholate (MAR06920)
   glycocholate + Gums → Guar Gum-Glycocholate Complex  (extracellular)
   Evidence: PMID 21611850, 7825524
   MetaNetX MNXR100478

6. Binding of Guar Gums with Taurocholate (MAR06922)
   taurocholate + Gums → guar gum-taurocholic acid complex  (extracellular)
   Evidence: PMID 21611850, 7825524
   MetaNetX MNXR100479

7. Binding of Pectins with Deoxycholic Acid (MAR07159)
   3alpha,12alpha-dihydroxy-5beta-cholanate + H+ + Pectin → pectin-deoxycholic acid complex  (extracellular)
   Evidence: PMID 16925468, 12537466, 9808647
   MetaNetX MNXR102463

8. Binding of Pectins with Glycocholate (MAR07176)
   glycocholate + H+ + Pectin → Pectin-Glycocholate Complex  (extracellular)
   Evidence: PMID 16925468, 12537466, 9808647
   MetaNetX MNXR102464

9. Binding of Pectins with Taurocholate (MAR07177)
   H+ + taurocholate + Pectin → pectin-taurocholic acid complex  (extracellular)
   Evidence: PMID 16925468, 12537466, 9808647
   MetaNetX MNXR102466

10. Binding of Psyllium with Glycocholate (MAR07195)
   glycocholate + Psyllium → psillium-glycocholic acid complex  (extracellular)
   MetaNetX MNXR103312

11. Binding of Psyllium with Taurocholate (MAR07255)
   taurocholate + Psyllium → psyllium-taurocholic acid complex  (extracellular)
   MetaNetX MNXR103313

12. Binding of Psyllium with Taurodeoxycholate (MAR07439)
   taurodeoxycholate + Psyllium → psyllium-taurodeoxycholic acid complex  (extracellular)
   MetaNetX MNXR103314